# Cardiolipin Biosynthesis CL(10:0/11:0/15:0/a-21:0) (SMP0176006, PW177698)

Organism: Homo sapiens
Category: Metabolic

## Summary
Cardiolipin (CL) is an important component of the inner mitochondrial membrane where it constitutes about 20% of the total lipid composition. It is essential for the optimal function of numerous enzymes that are involved in mitochondrial energy metabolism (Wikipedia). Cardiolipin biosynthesis occurs mainly in the mitochondria, but there also exists an alternative synthesis route for CDP-diacylglycerol that takes place in the endoplasmic reticulum. This second route may supplement this pathway. All membrane-localized enzymes are coloured dark green in the image. First, dihydroxyacetone phosphate (or glycerone phosphate) from glycolysis is used by the cytosolic enzyme glycerol-3-phosphate dehydrogenase [NAD(+)] to synthesize sn-glycerol 3-phosphate. Second, the mitochondrial outer membrane enzyme glycerol-3-phosphate acyltransferase esterifies an acyl-group to the sn-1 position of sn-glycerol 3-phosphate to form 1-acyl-sn-glycerol 3-phosphate (lysophosphatidic acid or LPA). Third, the enzyme 1-acyl-sn-glycerol-3-phosphate acyltransferase converts LPA into phosphatidic acid (PA or 1,2-diacyl-sn-glycerol 3-phosphate) by esterifying an acyl-group to the sn-2 position of the glycerol backbone. PA is then transferred to the inner mitochondrial membrane to continue cardiolipin synthesis. Fourth, magnesium-dependent phosphatidate cytidylyltransferase catalyzes the conversion of PA into CDP-diacylglycerol. Fifth, CDP-diacylglycerol--glycerol-3-phosphate 3-phosphatidyltransferase synthesizes phosphatidylglycerophosphate (PGP). Sixth, phosphatidylglycerophosphatase and protein-tyrosine phosphatase dephosphorylates PGP to form phosphatidylglycerol (PG). Last, cardiolipin synthase catalyzes the synthesis of cardiolipin by transferring a phosphatidyl group from a second CDP-diacylglycerol to PG. It requires a divalent metal cation cofactor.

## Reactions among these elements
1. Dihydroxyacetone phosphate + NADH => Glycerol 3-phosphate + NAD; catalyst: Glycerol-3-phosphate dehydrogenase [NAD(+)], cytoplasmic (GPD1)
2. Decanoyl-CoA + Glycerol 3-phosphate => Coenzyme A + LysoPA(10:0/0:0); catalyst: Glycerol-3-phosphate acyltransferase (GPAM), glycerol-3-phosphate acyltransferase

## Proteins
Glycerol-3-phosphate dehydrogenase [NAD(+)], cytoplasmic (GPD1, P21695); 1-Acyl-sn-glycerol-3-phosphate acyltransferase epsilon (AGPAT5, Q9NUQ2); Phosphatidate cytidylyltransferase 2 (CDS2, O95674); CDP-diacylglycerol--glycerol-3-phosphate 3-phosphatidyltransferase, mitochondrial (PGS1, Q32NB8); Phosphatidylglycerophosphatase and protein-tyrosine phosphatase 1 (PTPMT1, Q8WUK0); Cardiolipin synthase (CRLS1, Q9UJA2); Glycerol-3-phosphate acyltransferase

## Genes in the diagram
GPAM

## Metabolites
Coenzyme A; Cytidine monophosphate; Cytidine triphosphate; Decanoyl-CoA; Dihydroxyacetone phosphate; Glycerol 3-phosphate; Hydrogen Ion; LysoPA(10:0/0:0); NAD; NADH; PG(16:0/16:0); Phosphate; Pyrophosphate; Undecanoyl-CoA; Water

## References
PMID 16678169, PMID 21173190, PMID 22409430, PMID 18238778, PMID 16460752, PMID 24549054, PMID 7772607, PMID 14702039, PMID 17974005